No description (dengxiao01/model_contorl): Citric Acid Cycle
Organism: Bradyrhizobium diazoefficiens USDA 110
3 reactions and 4 genes.
The model file names no subsystems; reactions are grouped by the subsystem or pathway that their identifiers have in BiGG, VMH, KEGG or MetaCyc, so a group may be only a fragment of its pathway.

- NADH + H(+) + oxaloacetate ⇌ (S)-malate + NAD(+) in the generic compartment 1. mnxr101439 (EC 1.1.1.27, 1.1.1.299, 1.1.1.37, 1.1.1.82), encoded by mdh;bll0456.
- (S)-malate ⇌ fumarate + H2O in the generic compartment 1. mnxr99705 (EC 4.2.1.2), encoded by fumC1;bll0286 or fumC2;fumC;blr6519.
- acetyl-CoA + oxaloacetate + H2O ⇌ citrate + H(+) + CoA in the generic compartment 1. mnxr190844 (EC 2.3.3.1, 2.3.3.14, 2.3.3.16, 2.3.3.3, 4.1.3.7), encoded by gltA;blr4839.